Limonene and pinene degradation in Arthrobacter sp. (strain FB24)
Subsystem of Path2Models BMID000000141785, a genome-scale metabolic model of Arthrobacter sp. (strain FB24). It holds 6 reactions and 11 genes.
The model assigns no subsystems; reactions are grouped by the KEGG pathway of their KEGG reaction, so a group may be only a fragment of its pathway. Arrows are two-way because the pipeline did not curate directions.

1. alpha-Pinene dehydrogenase (MNXR60106_i), EC 1.14.-.-
   H2O + Myrtenol + an oxidized electron acceptor <-> AH2 + dioxygen + alpha-pinene  (intracellular)
   Genes: Arth_1978

2. alpha-Pinene monooxygenase (MNXR60109_i), EC 1.14.-.-
   H2O + pinocarveol <-> 2 H(+) + dioxygen + alpha-pinene + 2 e(-)  (intracellular)
   Genes: Arth_1978

3. alpha-Pinene monooxygenase (MNXR16605_i), EC 1.14.13.-
   H2O + alpha-pinene oxide + NAD(+) <-> H(+) + NADH(2-) + dioxygen + alpha-pinene  (intracellular)
   Genes: Arth_1300

4. Aldehyde:NAD+ oxidoreductase (MNXR4546_i), EC 1.2.1.3
   H2O + perillyl aldehyde + NAD(+) <-> 2 H(+) + NADH(2-) + perillate  (intracellular)
   Genes: Arth_1076 or Arth_1723 or Arth_1856 or Arth_1894 or Arth_2364 or Arth_3088 or Arth_3511

5. trans-2-Methyl-5-isopropylhexa-2,5-dienoyl-CoA hydro-lyase (MNXR4971_i), EC 4.2.1.17
   3-Hydroxy-2,6-dimethyl-5-methylene-heptanoyl-CoA <-> trans-2-Methyl-5-isopropylhexa-2,5-dienoyl-CoA + H2O  (intracellular)
   Genes: Arth_0421 or Arth_0423

6. cis-2-Methyl-5-isopropylhexa-2,5-dienoyl-CoA hydro-lyase (MNXR1023_i), EC 4.2.1.17
   3-Hydroxy-2,6-dimethyl-5-methylene-heptanoyl-CoA <-> cis-2-Methyl-5-isopropylhexa-2,5-dienoyl-CoA + H2O  (intracellular)
   Genes: Arth_0421 or Arth_0423

Genes: Arth_1978, Arth_1300, Arth_1076, Arth_1723, Arth_1856, Arth_1894, Arth_2364, Arth_3088, Arth_3511, Arth_0421, Arth_0423